One subsystem of Cucumis_sativus_SEED_model (dengxiao01/model_contorl), a genome-scale metabolic model of Cucumis sativus: 9 reactions and 7 genes.
The model file names no subsystems; reactions are grouped by the subsystem or pathway that their identifiers have in BiGG, VMH, KEGG or MetaCyc, so a group may be only a fragment of its pathway.

1. acyl coenzyme A ligase d0, EC 6.2.1.3
   ATP + CoA + Myristic acid → PPi + AMP + H+ + Myristoyl-CoA  (stroma_0)
   Genes: Cucsa.109940.1 or Cucsa.300670.1 or Cucsa.125480.1 or Cucsa.303860.1 or Cucsa.100180.1 or Cucsa.254180.1 or Cucsa.107390.1

2. acyl coenzyme A ligase r0, EC 6.2.1.3
   ATP + CoA + Myristic acid → PPi + AMP + H+ + Myristoyl-CoA  (endoplasmic_Reticulum_0)
   Genes: Cucsa.109940.1 or Cucsa.300670.1 or Cucsa.125480.1 or Cucsa.303860.1 or Cucsa.100180.1 or Cucsa.254180.1 or Cucsa.107390.1

3. acyl coenzyme A ligase x0, EC 6.2.1.3
   ATP + CoA + Myristic acid → PPi + AMP + H+ + Myristoyl-CoA  (peroxisome_0)
   Genes: Cucsa.109940.1 or Cucsa.300670.1 or Cucsa.125480.1 or Cucsa.303860.1 or Cucsa.100180.1 or Cucsa.254180.1 or Cucsa.107390.1

4. acyl coenzyme A ligase d0, EC 6.2.1.3
   ATP + CoA + ocdca → PPi + AMP + H+ + strcoa  (stroma_0)
   Genes: Cucsa.109940.1 or Cucsa.300670.1 or Cucsa.125480.1 or Cucsa.303860.1 or Cucsa.100180.1 or Cucsa.254180.1 or Cucsa.107390.1

5. acyl coenzyme A ligase r0, EC 6.2.1.3
   ATP + CoA + ocdca → PPi + AMP + H+ + strcoa  (endoplasmic_Reticulum_0)
   Genes: Cucsa.109940.1 or Cucsa.300670.1 or Cucsa.125480.1 or Cucsa.303860.1 or Cucsa.100180.1 or Cucsa.254180.1 or Cucsa.107390.1

6. acyl coenzyme A ligase x0, EC 6.2.1.3
   ATP + CoA + ocdca → PPi + AMP + H+ + strcoa  (peroxisome_0)
   Genes: Cucsa.109940.1 or Cucsa.300670.1 or Cucsa.125480.1 or Cucsa.303860.1 or Cucsa.100180.1 or Cucsa.254180.1 or Cucsa.107390.1

7. acyl coenzyme A ligase d0, EC 6.2.1.3
   ATP + CoA + Docosanoate → PPi + AMP + H+ + Behenoyl-CoA  (stroma_0)
   Genes: Cucsa.109940.1 or Cucsa.300670.1 or Cucsa.125480.1 or Cucsa.303860.1 or Cucsa.100180.1 or Cucsa.254180.1 or Cucsa.107390.1

8. acyl coenzyme A ligase r0, EC 6.2.1.3
   ATP + CoA + Docosanoate → PPi + AMP + H+ + Behenoyl-CoA  (endoplasmic_Reticulum_0)
   Genes: Cucsa.109940.1 or Cucsa.300670.1 or Cucsa.125480.1 or Cucsa.303860.1 or Cucsa.100180.1 or Cucsa.254180.1 or Cucsa.107390.1

9. acyl coenzyme A ligase x0, EC 6.2.1.3
   ATP + CoA + Docosanoate → PPi + AMP + H+ + Behenoyl-CoA  (peroxisome_0)
   Genes: Cucsa.109940.1 or Cucsa.300670.1 or Cucsa.125480.1 or Cucsa.303860.1 or Cucsa.100180.1 or Cucsa.254180.1 or Cucsa.107390.1

Subsystem: long-chain fatty acid activation